# Nitrogen metabolism - Leclercia sp. LSNIH3
KEGG pathway leh00910
Organism: Leclercia sp. LSNIH3 (Prokaryotes > Bacteria > Enterobacteria > Leclercia)
Genes are placed on KEGG's reference pathway by orthology. The organism may not use every step.
Class: Metabolism > Energy metabolism

The biological process of the nitrogen cycle is a complex interplay among different microorganisms catalyzing different reactions, where nitrogen is found in various oxidation states ranging from +5 in nitrate to -3 in ammonia. The core nitrogen cycle involves four reduction pathways and two oxidation pathways. Nitrogen fixation is the process of reducing atmospheric molecular nitrogen to ammonia, a biologically useful reduced form incorporated into amino acids and other vital compounds. The ability of fixing atmospheric nitrogen by the nitrogenase enzyme complex is present in restricted prokaryotes (diazotrophs). The other reduction pathways are assimilatory nitrate reduction and dissimilatory nitrate reduction both for conversion to ammonia, and denitrification. Denitrification is a respiration in which nitrate or nitrite is reduced as a terminal electron acceptor under low oxygen or anoxic conditions, producing gaseous nitrogen compounds (N2, NO and N2O) to the atmosphere. The two oxidation pathways are nitrification and anaerobic ammonium oxidation (anammox). Nitrification is the oxidation of ammonia (NH3) with oxygen into nitrite followed by the oxidation of nitrite into nitrate. The first step is performed by ammonia-oxidizing microorganisms (e.g., Nitrosomonas and Nitrosococcus) and the second step by nitrite-oxidizing microorganisms (e.g., Nitrobacter). Anammox is a biochemical process of oxidizing ammonium (NH4+) into dinitrogen gas (N2) using nitrite as an electron acceptor. It occurs in the anammoxosome, a membrane bound compartment inside the cytoplasm, of anammox bacteria (e.g., Planctomycetes).

Assimilatory nitrate reduction, nitrate => ammonia (module M00531, complete in this genome):
Step 1: Nitrate <=> Nitrite. Nitrite + Acceptor + H2O <=> Nitrate + Reduced acceptor (R00798, EC 1.7.99.-). Catalysed by nitrate reductase / nitrite oxidoreductase, alpha subunit: C3F35_00165, C3F35_21535; nitrate reductase / nitrite oxidoreductase, beta subunit: narH (C3F35_00160), narH (C3F35_21540); assimilatory nitrate reductase catalytic subunit: C3F35_21505; nitrate reductase gamma subunit: narI (C3F35_00150), narI (C3F35_21550).
Step 2: Nitrite => Ammonia. Ammonia + 3 NAD+ + 2 H2O <=> Nitrite + 3 NADH + 3 H+ (R00787, EC 1.7.1.15, 1.7.1.4). Catalysed by nitrite reductase [NAD(P)H]: nirD (C3F35_21500); nitrite reductase (NADH) large subunit: C3F35_13680; nitrite reductase (NADH) small subunit: nirD (C3F35_13675). Alternatively: Ammonia + 3 NADP+ + 2 H2O <=> Nitrite + 3 NADPH + 3 H+ (R00789, EC 1.7.1.4). Catalysed by nitrite reductase [NAD(P)H]: nirD.

Further reactions:
* Nitrate => Nitrite. Nitrate + Hydroquinone <=> Nitrite + Quinone + H2O (R09497, EC 1.7.5.1). Catalysed by nitrate reductase / nitrite oxidoreductase, alpha subunit: C3F35_00165, C3F35_21535; nitrate reductase / nitrite oxidoreductase, beta subunit: narH; nitrate reductase gamma subunit: narI.
* Carbamoyl phosphate => Carbamate. ATP + Carbamate <=> ADP + Carbamoyl phosphate (R01395, EC 2.7.2.2). Catalysed by carbamate kinase: C3F35_17000.
* Ammonia => L-Glutamine. ATP + L-Glutamate + Ammonia <=> ADP + Orthophosphate + L-Glutamine (R00253, EC 6.3.1.2). Catalysed by glutamine synthetase: glnA (C3F35_11965).
* L-Glutamate <=> Ammonia. L-Glutamate + NADP+ + H2O <=> 2-Oxoglutarate + Ammonia + NADPH + H+ (R00248, EC 1.4.1.13, 1.4.1.4). Catalysed by glutamate dehydrogenase (NADP+): C3F35_02265; glutamate synthase (NADPH) large chain: C3F35_14430; glutamate synthase (NADPH) small chain: C3F35_14420.
* L-Glutamine => L-Glutamate. 2 L-Glutamate + NADP+ <=> L-Glutamine + 2-Oxoglutarate + NADPH + H+ (R00114, EC 1.4.1.13). Catalysed by glutamate synthase (NADPH) large chain: C3F35_14430; glutamate synthase (NADPH) small chain: C3F35_14420.
* CO2 => HCO3-. HCO3- + H+ <=> CO2 + H2O (R10092, EC 4.2.1.1). Catalysed by carbonic anhydrase: C3F35_01775, C3F35_07840; carbonic anhydrase: C3F35_14205.
* Hydroxylamine => Ammonia. Ammonia + NAD+ + H2O <=> Hydroxylamine + NADH + H+ (R00143, EC 1.7.99.1). Catalysed by hydroxylamine reductase: C3F35_04105.

Other genes on the map:
* C3F35_00170: NarK family nitrate/nitrite MFS transporter [K02575]
* C3F35_21530: nitrate/nitrite transporter [K02575]
* C3F35_21485: nitrate ABC transporter substrate-binding protein [K15576]
* ntrB (C3F35_21490): nitrate ABC transporter, permease protein [K15577]
* C3F35_21495: ABC transporter ATP-binding protein [K15578; EC 7.3.2.4]

Modules complete in this genome:
* Assimilatory nitrate reduction, nitrate => ammonia (M00531)
* Dissimilatory nitrate reduction, nitrate => ammonia (M00530)
